One subsystem of GintestinalisAssemblageAWB (maureencarey/paradigm), a genome-scale metabolic model of an organism or community that the file does not name: 4 reactions and 4 genes.
The model file names no subsystems; reactions are grouped by the subsystem or pathway that their identifiers have in BiGG, VMH, KEGG or MetaCyc, so a group may be only a fragment of its pathway.

- L-Malate + NAD+ → CO2 + NADH + Pyruvate in the cytosol. Malic enzyme (NAD) (EC 1.1.1.39, 1.1.1.38), encoded by GL50803_14285-t26_1-p1. Rhea 12655, 12653; KEGG R00214; MetaNetX MNXR101446.
- ATP + Oxaloacetate → ADP + CO2 + Phosphoenolpyruvate in the cytosol. Phosphoenolpyruvate carboxykinase (EC 4.1.1.49), encoded by GL50803_10623-t26_1-p1. Rhea 18620, 18619; KEGG R00341; MetaNetX MNXR103099.
- H2O + Inorganic triphosphate → H+ + Phosphate + Diphosphate in the cytosol. Inorganic triphosphatase (EC 3.6.1.25), encoded by GL50803_8074-t26_1-p1. Rhea 14159, 14160; KEGG R00138; MetaNetX MNXR103069.
- H2O + Diphosphate → H+ + 2 Phosphate in the cytosol. Inorganic diphosphatase (EC 3.6.1.1), encoded by GL50803_8074-t26_1-p1 or GL50803_8163-t26_1-p1. Rhea 24576, 24579; KEGG R00004; MetaNetX MNXR100808.

Subsystem: Anaplerotic Reactions